Lipoic acid metabolism in Escherichia coli (metagenomic species pangenome msp_0005)
Subsystem of Gut microbiome atlas model msp_0005, a genome-scale metabolic model of Escherichia coli (metagenomic species pangenome msp_0005). It holds 4 reactions.
The model file names no subsystems; reactions are grouped by the subsystem or pathway that their identifiers have in BiGG, VMH, KEGG or MetaCyc, so a group may be only a fragment of its pathway.

- Octanoyl-ACP + Apoprotein -> H+ + ACP + Protein N6-(octanoyl)lysine in the cytosol. octanoyl-[acp]:protein N6-octanoyltransferase (EC 2.3.1.181), no gene assigned.
- 2 S-Adenosyl-L-methionine + 2 S + Protein N6-(octanoyl)lysine -> 2 L-Methionine + 2 5'-Deoxyadenosine + Protein N6-(lipoyl)lysine in the cytosol. protein N6-(octanoyl)lysine:sulfur sulfurtransferase (EC 2.8.1.8), no gene assigned.
- ATP + H+ + Lipoate <-> PPi + Lipoyl-AMP in the cytosol. ATP:lipoate adenylyltransferase (EC 2.7.7.63), no gene assigned.
- Lipoyl-AMP + Apoprotein -> AMP + H+ + Protein N6-(lipoyl)lysine in the cytosol. rxn07585 (EC 2.7.7.63), no gene assigned.